Organism: Homo sapiens
Category: Metabolite Pathway / Metabolic

Description:
A triglyceride (TG, triacylglycerol, TAG, or triacylglyceride) is an ester derived from glycerol and three fatty acids. Triglycerides are the main constituents of body fat in humans and other animals, as well as vegetable fat. They are also present in the blood to enable the bidirectional transference of adipose fat and blood glucose from the liver, and are a major component of human skin oils. (Wikipedia) De novo biosynthesis of triglycerides is also known as the phosphatidic acid pathway, and it is mainly associated with the liver and adipose tissue. All membrane-localized enzymes are coloured dark green in the image. First, dihydroxyacetone phosphate (or glycerone phosphate) from glycolysis is used by the cytosolic enzyme glycerol-3-phosphate dehydrogenase [NAD(+)] to synthesize sn-glycerol 3-phosphate. Second, the mitochondrial outer membrane enzyme glycerol-3-phosphate acyltransferase esterifies an acyl-group to the sn-1 position of sn-glycerol 3-phosphate to form 1-acyl-sn-glycerol 3-phosphate (lysophosphatidic acid or LPA). The next three steps are localized to the endoplasmic reticulum membrane. The enzyme 1-acyl-sn-glycerol-3-phosphate acyltransferase converts LPA into phosphatidic acid (1,2-diacyl-sn-glycerol 3-phosphate) by esterifying an acyl-group to the sn-2 position of the glycerol backbone. Next, magnesium-dependent phosphatidate phosphatase catalyzes the conversion of phosphatidic acid into diacylglycerol. Last, the enzyme diacylglycerol O-acyltransferase synthesizes triacylglycerol from diacylglycerol and a fatty acyl-CoA.

Steps:
1. NADH + Dihydroxyacetone phosphate + Hydrogen Ion => NAD + Glycerol 3-phosphate; catalyst: Glycerol-3-phosphate dehydrogenase [NAD(+)], cytoplasmic (GPD1)
2. Myristoleoyl-CoA + Glycerol 3-phosphate => Coenzyme A + LPA(14:1(9Z)/0:0); catalyst: Glycerol-3-phosphate acyltransferase 1, mitochondrial (GPAM)
3. LPA(14:1(9Z)/0:0) + Tetradecanoyl-CoA => Coenzyme A + PA(14:1(9Z)/14:0); catalyst: 1-acyl-sn-glycerol-3-phosphate acyltransferase alpha (AGPAT1)
4. Water + PA(14:1(9Z)/14:0) => DG(14:1(9Z)/14:0/0:0) + Phosphate; catalyst: Phosphatidate phosphatase LPIN1 (LPIN1)
5. Eicosapentaenoyl-CoA + DG(14:1(9Z)/14:0/0:0) => TG(14:1(9Z)/14:0/20:5(5Z,8Z,11Z,14Z,17Z)) + Coenzyme A; catalyst: Diacylglycerol O-acyltransferase 1 (DGAT1)

Linked pathways:
Glycolysis via Dihydroxyacetone phosphate

Proteins:
Glycerol-3-phosphate acyltransferase 1, mitochondrial (GPAM, Q9HCL2); Glycerol-3-phosphate dehydrogenase [NAD(+)], cytoplasmic (GPD1, P21695); 1-acyl-sn-glycerol-3-phosphate acyltransferase alpha (AGPAT1, Q99943); Diacylglycerol O-acyltransferase 1 (DGAT1, O75907); Phosphatidate phosphatase LPIN1 (LPIN1, Q14693)

Metabolites:
Coenzyme A; DG(14:1(9Z)/14:0/0:0); Dihydroxyacetone phosphate; Eicosapentaenoyl-CoA; Glycerol 3-phosphate; Hydrogen Ion; LPA(14:1(9Z)/0:0); Myristoleoyl-CoA; NAD; NADH; PA(14:1(9Z)/14:0); Phosphate; TG(14:1(9Z)/14:0/20:5(5Z,8Z,11Z,14Z,17Z)); Tetradecanoyl-CoA; Water

References:
PMID 18238778, PMID 21873652, PMID 16214399, PMID 8944226, PMID 24549054, PMID 7772607, PMID 14702039, PMID 17974005

Pathway: De Novo Triacylglycerol Biosynthesis TG(14:1(9Z)/14:0/20:5(5Z,8Z,11Z,14Z,17Z)) (SMP0020656, PW021531)